AGORA2 Streptococcus agalactiae CCUG 39096 A: Purine synthesis
Organism: Streptococcus agalactiae CCUG 39096 A
11 reactions and 11 genes.

reaction | equation | compartment | EC | gene rule | PMID
adenylsuccinate lyase | N6-(1,2-Dicarboxyethyl)-AMP ⇌ AMP + Fumarate | cytosol | 4.3.2.2 | (SAG0067_RS118100 or WP_000572890.1) or (WP_000572890.1 or SAG0067_RS118100) | -
adenylosuccinate lyase | (S)-2-[5-Amino-1-(5-phospho-D-ribosyl)imidazole-4-carboxamido]succinate ⇌ 5-Amino-1-(5-Phospho-D-ribosyl)imidazole-4-carboxamide + Fumarate | cytosol | 4.3.2.2 | (SAG0067_RS118100 or WP_000572890.1) or (SAG0067_RS118100 or WP_000572890.1) | -
Phosphoribosylaminoimidazolecarboxamide Formyltransferase | 10-Formyltetrahydrofolate + 5-Amino-1-(5-Phospho-D-ribosyl)imidazole-4-carboxamide ⇌ 5-Formamido-1-(5-phospho-D-ribosyl)imidazole-4-carboxamide + 5,6,7,8-Tetrahydrofolate | cytosol | 2.1.2.3 | 1154816.3.638_12.peg | -
IMP Cyclohydrolase | H2O + IMP ⇌ 5-Formamido-1-(5-phospho-D-ribosyl)imidazole-4-carboxamide | cytosol | 2.1.2.3, 3.5.4.10 | 1154816.3.638_12.peg | -
Glutamine Phosphoribosyldiphosphate Amidotransferase | L-glutamine + H2O + 5-Phospho-alpha-D-ribose 1-diphosphate → L-glutamate + Diphosphate + 5-Phospho-beta-D-ribosylamine | cytosol | 2.4.2.14 | 1154816.3.634.peg | -
phosphoribosylglycinamide synthetase | ATP + Glycine + 5-Phospho-beta-D-ribosylamine → ADP + N1-(5-Phospho-D-ribosyl)glycinamide + H+ + phosphate | cytosol | 6.3.4.13 | 1154816.3.651.peg | -
phosphoribosylglycinamide formyltransferase, irreversible | 10-Formyltetrahydrofolate + N1-(5-Phospho-D-ribosyl)glycinamide → N2-Formyl-N1-(5-phospho-D-ribosyl)glycinamide + H+ + 5,6,7,8-Tetrahydrofolate | cytosol | 2.1.2.2 | 1154816.3.636_3.peg | -
Phosphoribosylformylglycinamidine Synthase | ATP + N2-Formyl-N1-(5-phospho-D-ribosyl)glycinamide + L-glutamine + H2O → ADP + 2-(Formamido)-N1-(5-phospho-D-ribosyl)acetamidine + L-glutamate + H+ + phosphate | cytosol | 6.3.5.3 | 1154816.3.633_5_6.peg or 1154816.3.633_5_6.peg | -
phosphoribosylaminoimidazole synthase | ATP + 2-(Formamido)-N1-(5-phospho-D-ribosyl)acetamidine → ADP + 5-amino-1-(5-phospho-D-ribosyl)imidazole + 2 H+ + phosphate | cytosol | 6.3.3.1 | 1154816.3.635_8.peg | -
Phosphoribosylaminoimidazole carboxylase | 5-amino-1-(5-phospho-D-ribosyl)imidazole + ATP + Bicarbonate → 5-amino-1-(5-phospho-D-ribosyl)imidazole-4-carboxylate + ADP + H+ + phosphate | cytosol | 4.1.1.21 | 1154816.3.652_22.peg or 1154816.3.653_15.peg | -
phosphoribosylaminoimidazolesuccinocarboxamide synthase | 5-amino-1-(5-phospho-D-ribosyl)imidazole-4-carboxylate + L-aspartate + ATP → (S)-2-[5-Amino-1-(5-phospho-D-ribosyl)imidazole-4-carboxamido]succinate + ADP + H+ + phosphate | cytosol | 6.3.2.6 | 1154816.3.632_10.peg | -

Genes: SAG0067_RS118100, WP_000572890.1, 1154816.3.638_12.peg, 1154816.3.652_22.peg, 1154816.3.653_15.peg, 1154816.3.636_3.peg, 1154816.3.634.peg, 1154816.3.651.peg, 1154816.3.635_8.peg, 1154816.3.632_10.peg, 1154816.3.633_5_6.peg